One subsystem of Sphingomonas_sp__Leaf17_SEED_model (roschlec/phdproject), a genome-scale metabolic model of Sphingomonas sp. Leaf17: 3 reactions and 3 genes.
The model file names no subsystems; reactions are grouped by the subsystem or pathway that their identifiers have in BiGG, VMH, KEGG or MetaCyc, so a group may be only a fragment of its pathway.

reaction | equation | compartment | EC | gene rule | PMID
(S)-3-Hydroxybutanoyl-CoA:NADP+ oxidoreductase | NADP + (S)-3-Hydroxybutyryl-CoA ⇌ NADPH + H+ + Acetoacetyl-CoA | cytosol_0 | 1.1.1.157 | fig|1735683.4.peg.2071 or fig|1735683.4.peg.2071 | -
rxn03871 | H2O + 2-Oxocyclohexane-1-carbonyl-CoA ⇌ 2 H+ + Pimeloyl-CoA | cytosol_0 | 3.1.2.- | fig|1735683.4.peg.1912 | -
4-Carboxymethylbut-3-en-4-olide enol-lactonohydrolase | H2O + 3-oxoadipate-enol-lactone → H+ + 3-Oxoadipate | cytosol_0 | 3.1.1.24 | fig|1735683.4.peg.2749 | -

Genes: fig|1735683.4.peg.2071, fig|1735683.4.peg.1912, fig|1735683.4.peg.2749

Subsystem: Benzoate degradation